# Biosynthesis of secondary metabolites - Vigna angularis (adzuki bean) (part 2 of 6)
KEGG pathway var01110
Organism: Vigna angularis (adzuki bean) (Eukaryotes > Plants > Eudicots > Pea family)
Projected from a reference pathway through KEGG orthologs, so not all of it need apply to this organism.

[Phylloquinone biosynthesis, chorismate (+ phytyl-PP) => phylloquinol (module M00932, complete in this genome)]
3) 2-Succinyl-5-enolpyruvyl-6-hydroxy-3-cyclohexene-1-carboxylate <=> (1R,6R)-6-Hydroxy-2-succinylcyclohexa-2,4-diene-1-carboxylate. 2-Succinyl-5-enolpyruvyl-6-hydroxy-3-cyclohexene-1-carboxylate <=> (1R,6R)-6-Hydroxy-2-succinylcyclohexa-2,4-diene-1-carboxylate + Pyruvate (R08166, EC 4.2.99.20). Catalysed by isochorismate synthase / 2-succinyl-5-enolpyruvyl-6-hydroxy-3-cyclohexene-1-carboxylate synthase / 2-succinyl-6-hydroxy-2,4-cyclohexadiene-1-carboxylate synthase / o-succinylbenzoate synthase: 108334153.
4) (1R,6R)-6-Hydroxy-2-succinylcyclohexa-2,4-diene-1-carboxylate <=> 2-Succinylbenzoate. 2-Succinylbenzoate + H2O <=> (1R,6R)-6-Hydroxy-2-succinylcyclohexa-2,4-diene-1-carboxylate (R04031, EC 4.2.1.113). Catalysed by isochorismate synthase / 2-succinyl-5-enolpyruvyl-6-hydroxy-3-cyclohexene-1-carboxylate synthase / 2-succinyl-6-hydroxy-2,4-cyclohexadiene-1-carboxylate synthase / o-succinylbenzoate synthase: 108334153.
5) 2-Succinylbenzoate <=> 2-Succinylbenzoyl-CoA. ATP + 2-Succinylbenzoate + CoA <=> AMP + Diphosphate + 2-Succinylbenzoyl-CoA (R04030, EC 6.2.1.26). Catalysed by o-succinylbenzoate---CoA ligase: 108340906.
6) 2-Succinylbenzoyl-CoA <=> 1,4-Dihydroxy-2-naphthoyl-CoA. 2-Succinylbenzoyl-CoA <=> 1,4-Dihydroxy-2-naphthoyl-CoA + H2O (R07263, EC 4.1.3.36). Catalysed by naphthoate synthase: 108331514.
7) 1,4-Dihydroxy-2-naphthoyl-CoA <=> 1,4-Dihydroxy-2-naphthoate. 1,4-Dihydroxy-2-naphthoyl-CoA + H2O <=> 1,4-Dihydroxy-2-naphthoate + CoA (R07262, EC 3.1.2.28). Catalysed by 1,4-dihydroxy-2-naphthoyl-CoA hydrolase: 108319480, 108327159.
8) 1,4-Dihydroxy-2-naphthoate => 2-Carboxy-1,4-naphthoquinone. Reaction R12254. No gene is listed for this step.
9) 2-Carboxy-1,4-naphthoquinone + Phytyl diphosphate <=> 2-Phytyl-1,4-naphthoquinone. Phytyl diphosphate + 2-Carboxy-1,4-naphthoquinone <=> 2-Phytyl-1,4-naphthoquinone + Diphosphate + CO2 (R12255, EC 2.5.1.130). Catalysed by 2-carboxy-1,4-naphthoquinone phytyltransferase: 108322207.
10) 2-Phytyl-1,4-naphthoquinone <=> Demethylphylloquinol. 2-Phytyl-1,4-naphthoquinone + NADPH + H+ <=> Demethylphylloquinol + NADP+ (R11061, EC 1.6.5.12). Catalysed by demethylphylloquinone reductase: 108323929.
11) Demethylphylloquinol <=> Phylloquinol. Demethylphylloquinol + S-Adenosyl-L-methionine <=> Phylloquinol + S-Adenosyl-L-homocysteine (R04994, EC 2.1.1.329). Catalysed by demethylphylloquinol methyltransferase: 108335286.

[Riboflavin biosynthesis, plants and bacteria, GTP => riboflavin/FMN/FAD (module M00125, complete in this genome)]
1) GTP <=> 2,5-Diamino-6-(5-phospho-D-ribosylamino)pyrimidin-4(3H)-one. GTP + 4 H2O <=> Formate + 2,5-Diamino-6-(5-phospho-D-ribosylamino)pyrimidin-4(3H)-one + 2 Orthophosphate (R00425, EC 3.5.4.25). Catalysed by 3,4-dihydroxy 2-butanone 4-phosphate synthase / GTP cyclohydrolase II: 108322214, 108325730, 108333289, 108341013.
2) 2,5-Diamino-6-(5-phospho-D-ribosylamino)pyrimidin-4(3H)-one <=> 5-Amino-6-(5'-phosphoribosylamino)uracil. 2,5-Diamino-6-(5-phospho-D-ribosylamino)pyrimidin-4(3H)-one + H2O <=> 5-Amino-6-(5'-phosphoribosylamino)uracil + Ammonia (R03459, EC 3.5.4.26). Catalysed by diaminohydroxyphosphoribosylaminopyrimidine deaminase / 5-amino-6-(5-phosphoribosylamino)uracil reductase: 108329620, 108346856.
3) 5-Amino-6-(5'-phosphoribosylamino)uracil <=> 5-Amino-6-(5'-phospho-D-ribitylamino)uracil. 5-Amino-6-(5'-phospho-D-ribitylamino)uracil + NADP+ <=> 5-Amino-6-(5'-phosphoribosylamino)uracil + NADPH + H+ (R03458, EC 1.1.1.193). Catalysed by diaminohydroxyphosphoribosylaminopyrimidine deaminase / 5-amino-6-(5-phosphoribosylamino)uracil reductase: 108329620, 108346856.
4) 5-Amino-6-(5'-phospho-D-ribitylamino)uracil <=> 5-Amino-6-(1-D-ribitylamino)uracil. 5-Amino-6-(5'-phospho-D-ribitylamino)uracil + H2O <=> 5-Amino-6-(1-D-ribitylamino)uracil + Orthophosphate (R07280, EC 3.1.3.104). Catalysed by FMN hydrolase / 5-amino-6-(5-phospho-D-ribitylamino)uracil phosphatase: 108327943; 5-amino-6-(5-phospho-D-ribitylamino)uracil phosphatase: 108346861.
5) New starting compound: D-Ribulose 5-phosphate <=> L-3,4-Dihydroxybutan-2-one 4-phosphate. D-Ribulose 5-phosphate <=> L-3,4-Dihydroxybutan-2-one 4-phosphate + Formate (R07281, EC 4.1.99.12). Catalysed by 3,4-dihydroxy 2-butanone 4-phosphate synthase / GTP cyclohydrolase II: 108322214, 108325730, 108333289, 108341013.
6) 5-Amino-6-(1-D-ribitylamino)uracil + L-3,4-Dihydroxybutan-2-one 4-phosphate <=> 6,7-Dimethyl-8-(D-ribityl)lumazine. 5-Amino-6-(1-D-ribitylamino)uracil + L-3,4-Dihydroxybutan-2-one 4-phosphate <=> 6,7-Dimethyl-8-(D-ribityl)lumazine + 2 H2O + Orthophosphate (R04457, EC 2.5.1.78). Catalysed by 6,7-dimethyl-8-ribityllumazine synthase: 108347865.
7) 6,7-Dimethyl-8-(D-ribityl)lumazine <=> Riboflavin. 2 6,7-Dimethyl-8-(D-ribityl)lumazine <=> Riboflavin + 5-Amino-6-(1-D-ribitylamino)uracil (R00066, EC 2.5.1.9). Catalysed by riboflavin synthase: 108339571.
8) Riboflavin <=> FMN. ATP + Riboflavin <=> ADP + FMN (R00549, EC 2.7.1.26). Catalysed by riboflavin kinase / FMN hydrolase: 108323748, 108332528.
9) FMN <=> FAD. ATP + FMN <=> Diphosphate + FAD (R00161, EC 2.7.7.2). Catalysed by FAD synthetase: 108325136.

[C5 isoprenoid biosynthesis, non-mevalonate pathway (module M00096, complete in this genome)]
1) D-Glyceraldehyde 3-phosphate + Pyruvate <=> 1-Deoxy-D-xylulose 5-phosphate. Pyruvate + D-Glyceraldehyde 3-phosphate <=> 1-Deoxy-D-xylulose 5-phosphate + CO2 (R05636, EC 2.2.1.7). Catalysed by 1-deoxy-D-xylulose-5-phosphate synthase: 108319485, 108322180, 108331862, 108332005, 108335860, 108343561.
2) 1-Deoxy-D-xylulose 5-phosphate <=> 2-C-Methyl-D-erythritol 4-phosphate. 2-C-Methyl-D-erythritol 4-phosphate + NADP+ <=> 1-Deoxy-D-xylulose 5-phosphate + NADPH + H+ (R05688, EC 1.1.1.267). Catalysed by 1-deoxy-D-xylulose-5-phosphate reductoisomerase: 108332626, 108347085.
3) 2-C-Methyl-D-erythritol 4-phosphate <=> 4-(Cytidine 5'-diphospho)-2-C-methyl-D-erythritol. 2-C-Methyl-D-erythritol 4-phosphate + CTP <=> 4-(Cytidine 5'-diphospho)-2-C-methyl-D-erythritol + Diphosphate (R05633, EC 2.7.7.60). Catalysed by 2-C-methyl-D-erythritol 4-phosphate cytidylyltransferase: 108321897.
4) 4-(Cytidine 5'-diphospho)-2-C-methyl-D-erythritol <=> 2-Phospho-4-(cytidine 5'-diphospho)-2-C-methyl-D-erythritol. 4-(Cytidine 5'-diphospho)-2-C-methyl-D-erythritol + ATP <=> 2-Phospho-4-(cytidine 5'-diphospho)-2-C-methyl-D-erythritol + ADP (R05634, EC 2.7.1.148). Catalysed by 4-diphosphocytidyl-2-C-methyl-D-erythritol kinase: 108343791.
5) 2-Phospho-4-(cytidine 5'-diphospho)-2-C-methyl-D-erythritol <=> 2-C-Methyl-D-erythritol 2,4-cyclodiphosphate. 2-Phospho-4-(cytidine 5'-diphospho)-2-C-methyl-D-erythritol <=> 2-C-Methyl-D-erythritol 2,4-cyclodiphosphate + CMP (R05637, EC 4.6.1.12). Catalysed by 2-C-methyl-D-erythritol 2,4-cyclodiphosphate synthase: 108320320.
6) 2-C-Methyl-D-erythritol 2,4-cyclodiphosphate <=> 1-Hydroxy-2-methyl-2-butenyl 4-diphosphate. 2-C-Methyl-D-erythritol 2,4-cyclodiphosphate + 2 Reduced ferredoxin <=> 1-Hydroxy-2-methyl-2-butenyl 4-diphosphate + H2O + 2 Oxidized ferredoxin (R08689, EC 1.17.7.1). Catalysed by (E)-4-hydroxy-3-methylbut-2-enyl-diphosphate synthase: 108334232. Alternatively: 1-Hydroxy-2-methyl-2-butenyl 4-diphosphate + H2O + Oxidized flavodoxin <=> 2-C-Methyl-D-erythritol 2,4-cyclodiphosphate + Reduced flavodoxin (R10859, EC 1.17.7.3). Catalysed by (E)-4-hydroxy-3-methylbut-2-enyl-diphosphate synthase: 108334232.
7) 1-Hydroxy-2-methyl-2-butenyl 4-diphosphate <=> Isopentenyl diphosphate. 1-Hydroxy-2-methyl-2-butenyl 4-diphosphate + 2 Reduced ferredoxin + 2 H+ <=> Isopentenyl diphosphate + 2 Oxidized ferredoxin + H2O (R05884, EC 1.17.7.4). Catalysed by 4-hydroxy-3-methylbut-2-en-1-yl diphosphate reductase: 108340401.
8) Isopentenyl diphosphate <=> Dimethylallyl diphosphate (R01123, EC 5.3.3.2). Catalysed by isopentenyl-diphosphate Delta-isomerase: 108329513.

[Lysine biosynthesis, DAP aminotransferase pathway, aspartate => lysine (module M00527, complete in this genome)]
1) L-Aspartate <=> 4-Phospho-L-aspartate. ATP + L-Aspartate <=> ADP + 4-Phospho-L-aspartate (R00480, EC 2.7.2.4). Catalysed by aspartate kinase: 108345624; bifunctional aspartokinase / homoserine dehydrogenase 1: 108319065, 108345059.
2) 4-Phospho-L-aspartate <=> L-Aspartate 4-semialdehyde. L-Aspartate 4-semialdehyde + Orthophosphate + NADP+ <=> 4-Phospho-L-aspartate + NADPH + H+ (R02291, EC 1.2.1.11). Catalysed by aspartate-semialdehyde dehydrogenase: 108323390.
3) L-Aspartate 4-semialdehyde <=> (2S,4S)-4-Hydroxy-2,3,4,5-tetrahydrodipicolinate. L-Aspartate 4-semialdehyde + Pyruvate <=> (2S,4S)-4-Hydroxy-2,3,4,5-tetrahydrodipicolinate + H2O (R10147, EC 4.3.3.7). Catalysed by 4-hydroxy-tetrahydrodipicolinate synthase: 108329759, 108335934.
4) (2S,4S)-4-Hydroxy-2,3,4,5-tetrahydrodipicolinate <=> 2,3,4,5-Tetrahydrodipicolinate. 2,3,4,5-Tetrahydrodipicolinate + NAD+ + H2O <=> (2S,4S)-4-Hydroxy-2,3,4,5-tetrahydrodipicolinate + NADH + H+ (R04198, EC 1.17.1.8). Catalysed by 4-hydroxy-tetrahydrodipicolinate reductase: 108327719. Alternatively: 2,3,4,5-Tetrahydrodipicolinate + NADP+ + H2O <=> (2S,4S)-4-Hydroxy-2,3,4,5-tetrahydrodipicolinate + NADPH + H+ (R04199, EC 1.17.1.8). Catalysed by 4-hydroxy-tetrahydrodipicolinate reductase: 108327719.
5) 2,3,4,5-Tetrahydrodipicolinate <=> LL-2,6-Diaminoheptanedioate. LL-2,6-Diaminoheptanedioate + 2-Oxoglutarate <=> 2,3,4,5-Tetrahydrodipicolinate + L-Glutamate + H2O (R07613, EC 2.6.1.83). Catalysed by LL-diaminopimelate aminotransferase: 108323432, 108323484.
6) LL-2,6-Diaminoheptanedioate <=> meso-2,6-Diaminoheptanedioate (R02735, EC 5.1.1.7). Catalysed by diaminopimelate epimerase: 108329479.
7) meso-2,6-Diaminoheptanedioate <=> L-Lysine. meso-2,6-Diaminoheptanedioate <=> L-Lysine + CO2 (R00451, EC 4.1.1.20). Catalysed by diaminopimelate decarboxylase: 108322461.

[Ascorbate biosynthesis, plants, fructose-6P => ascorbate (module M00114, complete in this genome)]
1) D-Fructose 6-phosphate <=> D-Mannose 6-phosphate. D-Mannose 6-phosphate <=> D-Fructose 6-phosphate (R00772, EC 5.3.1.8). Catalysed by mannose-6-phosphate isomerase: 108321702.
2) D-Mannose 6-phosphate <=> D-Mannose 1-phosphate (R01818, EC 5.4.2.8). Catalysed by phosphomannomutase: 108328879.
3) D-Mannose 1-phosphate <=> GDP-mannose. GTP + D-Mannose 1-phosphate <=> Diphosphate + GDP-mannose (R00885, EC 2.7.7.13). Catalysed by mannose-1-phosphate guanylyltransferase: 108329618, 108330614, 108338533, 108343775.
4) GDP-mannose <=> GDP-L-galactose (R00889, EC 5.1.3.18). Catalysed by GDP-D-mannose 3', 5'-epimerase: 108343687, 108345806.
5) GDP-L-galactose <=> beta-L-Galactose 1-phosphate. GDP-L-galactose + D-Mannose 1-phosphate <=> beta-L-Galactose 1-phosphate + GDP-mannose (R07678, EC 2.7.7.69). Catalysed by GDP-L-galactose phosphorylase: 108321941, 108338475.
6) beta-L-Galactose 1-phosphate <=> L-Galactose. beta-L-Galactose 1-phosphate + H2O <=> L-Galactose + Orthophosphate (R07674, EC 3.1.3.93). Catalysed by inositol-phosphate phosphatase / L-galactose 1-phosphate phosphatase: 108332122, 108341122; inositol-phosphate phosphatase / L-galactose 1-phosphate phosphatase / histidinol-phosphatase: 108330818.
7) L-Galactose <=> L-Galactono-1,4-lactone. L-Galactose + NAD+ <=> L-Galactono-1,4-lactone + NADH + H+ (R07675, EC 1.1.1.316). Catalysed by L-galactose dehydrogenase: 108332744.
8) L-Galactono-1,4-lactone <=> Ascorbate. L-Galactono-1,4-lactone + 2 Ferricytochrome c <=> Ascorbate + 2 Ferrocytochrome c + 2 H+ (R00640, EC 1.3.2.3). Catalysed by L-galactono-1,4-lactone dehydrogenase: 108326445.

[Gibberellin A12 biosynthesis, plants, GAPP => GA12 (module M00927, complete in this genome)]
1) Geranylgeranyl diphosphate <=> ent-Copalyl diphosphate (R02068, EC 5.5.1.13). Catalysed by ent-copalyl diphosphate synthase: 108347906, 108347925.
2) ent-Copalyl diphosphate <=> ent-Kaurene. ent-Copalyl diphosphate <=> ent-Kaurene + Diphosphate (R05092, EC 4.2.3.19). Catalysed by ent-kaurene synthase: 108332359.
3) ent-Kaurene <=> Kaur-16-en-18-ol. ent-Kaurene + [Reduced NADPH---hemoprotein reductase] + Oxygen <=> Kaur-16-en-18-ol + [Oxidized NADPH---hemoprotein reductase] + H2O (R06291, EC 1.14.14.86). Catalysed by ent-kaurene oxidase: 108336168.
4) Kaur-16-en-18-ol <=> Kaur-16-en-18-al. Kaur-16-en-18-ol + [Reduced NADPH---hemoprotein reductase] + Oxygen <=> Kaur-16-en-18-al + [Oxidized NADPH---hemoprotein reductase] + 2 H2O (R06292, EC 1.14.14.86). Catalysed by ent-kaurene oxidase: 108336168.
5) Kaur-16-en-18-al <=> Kaur-16-en-18-oic acid. Kaur-16-en-18-al + [Reduced NADPH---hemoprotein reductase] + Oxygen <=> Kaur-16-en-18-oic acid + [Oxidized NADPH---hemoprotein reductase] + H2O (R06293, EC 1.14.14.86). Catalysed by ent-kaurene oxidase: 108336168.
6) Kaur-16-en-18-oic acid <=> ent-7alpha-Hydroxykaur-16-en-19-oic acid. Kaur-16-en-18-oic acid + [Reduced NADPH---hemoprotein reductase] + Oxygen <=> ent-7alpha-Hydroxykaur-16-en-19-oic acid + [Oxidized NADPH---hemoprotein reductase] + H2O (R06294, EC 1.14.14.107). Catalysed by ent-kaurenoic acid monooxygenase: 108335602, 108340942, 108341178, 108341206.
7) ent-7alpha-Hydroxykaur-16-en-19-oic acid <=> Gibberellin A12 aldehyde. ent-7alpha-Hydroxykaur-16-en-19-oic acid + [Reduced NADPH---hemoprotein reductase] + Oxygen <=> Gibberellin A12 aldehyde + [Oxidized NADPH---hemoprotein reductase] + 2 H2O (R06295, EC 1.14.14.107). Catalysed by ent-kaurenoic acid monooxygenase: 108335602, 108340942, 108341178, 108341206.
8) Gibberellin A12 aldehyde <=> Gibberellin A12. Gibberellin A12 aldehyde + [Reduced NADPH---hemoprotein reductase] + Oxygen <=> Gibberellin A12 + [Oxidized NADPH---hemoprotein reductase] + H2O (R06297, EC 1.14.14.107). Catalysed by ent-kaurenoic acid monooxygenase: 108335602, 108340942, 108341178, 108341206.

[Gibberellin A4/A1 biosynthesis, plants, GA12/GA53 => GA4/GA1 (module M00928, complete in this genome)]
1) Gibberellin A12 <=> Gibberellin A15 open lactone. Gibberellin A12 + 2-Oxoglutarate + Oxygen <=> Gibberellin A15 open lactone + Succinate + CO2 (R06322, EC 1.14.11.12). Catalysed by gibberellin-44 dioxygenase: 108325411, 108330434, 108331316, 108337237, 108337642, 108344885.
2) Gibberellin A15 open lactone <=> Gibberellin A24. Gibberellin A15 open lactone + 2-Oxoglutarate + Oxygen <=> Gibberellin A24 + Succinate + CO2 + H2O (R06323, EC 1.14.11.12). Catalysed by gibberellin-44 dioxygenase: 108325411, 108330434, 108331316, 108337237, 108337642, 108344885.
3) Gibberellin A24 <=> Gibberellin A9. Gibberellin A24 <=> Gibberellin A9 + CO2 (R06326, EC 1.14.11.12). Catalysed by gibberellin-44 dioxygenase: 108325411, 108330434, 108331316, 108337237, 108337642, 108344885.
4) Gibberellin A9 <=> Gibberellin A4. Gibberellin A9 + 2-Oxoglutarate + Oxygen <=> Gibberellin A4 + Succinate + CO2 (R06336, EC 1.14.11.15). Catalysed by gibberellin 3beta-dioxygenase: 108319278, 108320561, 108331096, 108331189, 108333590.
5) New starting compound: Gibberellin A53 <=> Gibberellin A44 diacid. Gibberellin A53 + 2-Oxoglutarate + Oxygen <=> Gibberellin A44 diacid + Succinate + CO2 (R05097, EC 1.14.11.12). Catalysed by gibberellin-44 dioxygenase: 108325411, 108330434, 108331316, 108337237, 108337642, 108344885.
6) Gibberellin A44 diacid <=> Gibberellin A19. Gibberellin A44 diacid + 2-Oxoglutarate + Oxygen <=> Gibberellin A19 + Succinate + CO2 + H2O (R03806, EC 1.14.11.12). Catalysed by gibberellin-44 dioxygenase: 108325411, 108330434, 108331316, 108337237, 108337642, 108344885.
7) Gibberellin A19 <=> Gibberellin A20. Gibberellin A19 + 2 2-Oxoglutarate + 2 Oxygen <=> Gibberellin A20 + 3 CO2 + 2 Succinate + H2O (R03807, EC 1.14.11.12). Catalysed by gibberellin-44 dioxygenase: 108325411, 108330434, 108331316, 108337237, 108337642, 108344885.
8) Gibberellin A20 <=> Gibberellin A1. Gibberellin A20 + 2-Oxoglutarate + Oxygen <=> Gibberellin A1 + Succinate + CO2 (R03009, EC 1.14.11.15). Catalysed by gibberellin 3beta-dioxygenase: 108319278, 108320561, 108331096, 108331189, 108333590.

[Shikimate pathway, phosphoenolpyruvate + erythrose-4P => chorismate (module M00022, complete in this genome)]
1) Phosphoenolpyruvate + D-Erythrose 4-phosphate <=> 2-Dehydro-3-deoxy-D-arabino-heptonate 7-phosphate. Phosphoenolpyruvate + D-Erythrose 4-phosphate + H2O <=> 2-Dehydro-3-deoxy-D-arabino-heptonate 7-phosphate + Orthophosphate (R01826, EC 2.5.1.54). Catalysed by 3-deoxy-7-phosphoheptulonate synthase: 108329948, 108338233, 108343481.
2) 2-Dehydro-3-deoxy-D-arabino-heptonate 7-phosphate <=> 3-Dehydroquinate. 2-Dehydro-3-deoxy-D-arabino-heptonate 7-phosphate <=> 3-Dehydroquinate + Orthophosphate (R03083, EC 4.2.3.4). Catalysed by 3-dehydroquinate synthase: 108321281.
3) 3-Dehydroquinate <=> 3-Dehydroshikimate. 3-Dehydroquinate <=> 3-Dehydroshikimate + H2O (R03084, EC 4.2.1.10). Catalysed by 3-dehydroquinate dehydratase / shikimate dehydrogenase: 108335874, 108336703, 108342095, 108345080.
4) 3-Dehydroshikimate <=> Shikimate. Shikimate + NADP+ <=> 3-Dehydroshikimate + NADPH + H+ (R02413, EC 1.1.1.25). Catalysed by 3-dehydroquinate dehydratase / shikimate dehydrogenase: 108335874, 108336703, 108342095, 108345080.
5) Shikimate <=> Shikimate 3-phosphate. ATP + Shikimate <=> ADP + Shikimate 3-phosphate (R02412, EC 2.7.1.71). Catalysed by shikimate kinase: 108323800, 108331049.
6) Shikimate 3-phosphate <=> 5-O-(1-Carboxyvinyl)-3-phosphoshikimate. Phosphoenolpyruvate + Shikimate 3-phosphate <=> Orthophosphate + 5-O-(1-Carboxyvinyl)-3-phosphoshikimate (R03460, EC 2.5.1.19). Catalysed by 3-phosphoshikimate 1-carboxyvinyltransferase: 108319672.
7) 5-O-(1-Carboxyvinyl)-3-phosphoshikimate <=> Chorismate. 5-O-(1-Carboxyvinyl)-3-phosphoshikimate <=> Chorismate + Orthophosphate (R01714, EC 4.2.3.5). Catalysed by chorismate synthase: 108326296.

[C5 isoprenoid biosynthesis, mevalonate pathway (module M00095, complete in this genome)]
1) Acetyl-CoA <=> Acetoacetyl-CoA. 2 Acetyl-CoA <=> CoA + Acetoacetyl-CoA (R00238, EC 2.3.1.16, 2.3.1.9). Catalysed by acetyl-CoA C-acetyltransferase: 108321224, 108322514, 108323923, 108337852; acetyl-CoA acyltransferase 1: 108326422.
2) Acetoacetyl-CoA + Acetyl-CoA <=> (S)-3-Hydroxy-3-methylglutaryl-CoA. (S)-3-Hydroxy-3-methylglutaryl-CoA + CoA <=> Acetyl-CoA + H2O + Acetoacetyl-CoA (R01978, EC 2.3.3.10). Catalysed by hydroxymethylglutaryl-CoA synthase: 108326113, 108336043, 108344789.
3) (S)-3-Hydroxy-3-methylglutaryl-CoA <=> (R)-Mevalonate. (R)-Mevalonate + CoA + 2 NADP+ <=> (S)-3-Hydroxy-3-methylglutaryl-CoA + 2 NADPH + 2 H+ (R02082, EC 1.1.1.34). Catalysed by hydroxymethylglutaryl-CoA reductase (NADPH): 108323852, 108336049, 108338409, 108343207.
4) (R)-Mevalonate <=> (R)-5-Phosphomevalonate. ATP + (R)-Mevalonate <=> ADP + (R)-5-Phosphomevalonate (R02245, EC 2.7.1.36). Catalysed by mevalonate kinase: 108340978.
5) (R)-5-Phosphomevalonate <=> (R)-5-Diphosphomevalonate. ATP + (R)-5-Phosphomevalonate <=> ADP + (R)-5-Diphosphomevalonate (R03245, EC 2.7.4.2). Catalysed by phosphomevalonate kinase: 108331767.
6) (R)-5-Diphosphomevalonate <=> Isopentenyl diphosphate. ATP + (R)-5-Diphosphomevalonate <=> ADP + Orthophosphate + Isopentenyl diphosphate + CO2 (R01121, EC 4.1.1.33). Catalysed by diphosphomevalonate decarboxylase: 108326481.
7) Isopentenyl diphosphate <=> Dimethylallyl diphosphate. Reaction R01123 (108329513), as in step 8 of module M00096.

[Tryptophan biosynthesis, chorismate => tryptophan (module M00023, complete in this genome)]
1) Chorismate <=> Anthranilate. Chorismate + Ammonia <=> Anthranilate + Pyruvate + H2O (R00985, EC 4.1.3.27). Catalysed by anthranilate synthase component I: 108326376, 108327649, 108328544; anthranilate synthase component II: 108335185. Alternatively: Chorismate + L-Glutamine <=> Anthranilate + Pyruvate + L-Glutamate (R00986, EC 4.1.3.27). Catalysed by anthranilate synthase component I: 108326376, 108327649, 108328544; anthranilate synthase component II: 108335185.
2) Anthranilate <=> N-(5-Phospho-D-ribosyl)anthranilate. N-(5-Phospho-D-ribosyl)anthranilate + Diphosphate <=> Anthranilate + 5-Phospho-alpha-D-ribose 1-diphosphate (R01073, EC 2.4.2.18). Catalysed by anthranilate phosphoribosyltransferase: 108330881.
3) N-(5-Phospho-D-ribosyl)anthranilate <=> 1-(2-Carboxyphenylamino)-1-deoxy-D-ribulose 5-phosphate (R03509, EC 5.3.1.24). Catalysed by phosphoribosylanthranilate isomerase: 108328117.
4) 1-(2-Carboxyphenylamino)-1-deoxy-D-ribulose 5-phosphate <=> Indoleglycerol phosphate. 1-(2-Carboxyphenylamino)-1-deoxy-D-ribulose 5-phosphate <=> Indoleglycerol phosphate + CO2 + H2O (R03508, EC 4.1.1.48). Catalysed by indole-3-glycerol phosphate synthase: 108336254.
5) Indoleglycerol phosphate <=> L-Tryptophan. L-Serine + Indoleglycerol phosphate <=> L-Tryptophan + D-Glyceraldehyde 3-phosphate + H2O (R02722, EC 4.2.1.20). Catalysed by tryptophan synthase alpha chain: 108344742, 108348001; tryptophan synthase beta chain: 108319913, 108341159, 108343394, 128194270; tryptophan synthase beta chain: 108344675.

[Glyoxylate cycle (module M00012, complete in this genome)]
1) Acetyl-CoA + Oxaloacetate <=> Citrate. Citrate + CoA <=> Acetyl-CoA + H2O + Oxaloacetate (R00351, EC 2.3.3.1). Catalysed by citrate synthase: 108334387, 108338004, 108343557.
2) Citrate <=> cis-Aconitate. Citrate <=> cis-Aconitate + H2O (R01325, EC 4.2.1.3). Catalysed by aconitate hydratase: 108321291, 108333994, 108340580.
3) cis-Aconitate <=> Isocitrate. Isocitrate <=> cis-Aconitate + H2O (R01900, EC 4.2.1.3). Catalysed by aconitate hydratase: 108321291, 108333994, 108340580.
4) Isocitrate <=> Glyoxylate. Isocitrate <=> Succinate + Glyoxylate (R00479, EC 4.1.3.1). Catalysed by isocitrate/methylisocitrate lyase: 108339601.
5) Acetyl-CoA + Glyoxylate <=> (S)-Malate. (S)-Malate + CoA <=> Acetyl-CoA + H2O + Glyoxylate (R00472, EC 2.3.3.9). Catalysed by malate synthase: 108321239, 108334006.
6) (S)-Malate <=> Oxaloacetate. (S)-Malate + NAD+ <=> Oxaloacetate + NADH + H+ (R00342, EC 1.1.1.37). Catalysed by malate dehydrogenase: 108325993, 108347049; malate dehydrogenase: 108320585, 108321774, 108340493.

[Threonine biosynthesis, aspartate => homoserine => threonine (module M00018, complete in this genome)]
1) L-Aspartate <=> 4-Phospho-L-aspartate. Reaction R00480 (108345624, 108319065, 108345059), as in step 1 of module M00527.
2) 4-Phospho-L-aspartate <=> L-Aspartate 4-semialdehyde. Reaction R02291 (108323390), as in step 2 of module M00527.
3) L-Aspartate 4-semialdehyde <=> L-Homoserine. L-Homoserine + NAD+ <=> L-Aspartate 4-semialdehyde + NADH + H+ (R01773, EC 1.1.1.3). Catalysed by bifunctional aspartokinase / homoserine dehydrogenase 1: 108319065, 108345059. Alternatively: L-Homoserine + NADP+ <=> L-Aspartate 4-semialdehyde + NADPH + H+ (R01775, EC 1.1.1.3). Catalysed by bifunctional aspartokinase / homoserine dehydrogenase 1: 108319065, 108345059.
4) L-Homoserine <=> O-Phospho-L-homoserine. ATP + L-Homoserine <=> ADP + O-Phospho-L-homoserine (R01771, EC 2.7.1.39). Catalysed by homoserine kinase: 108320156, 128194235.
5) O-Phospho-L-homoserine <=> L-Threonine. O-Phospho-L-homoserine + H2O <=> L-Threonine + Orthophosphate (R01466, EC 4.2.3.1). Catalysed by threonine synthase: 108334398, 128194928.

[Flavanone biosynthesis, phenylalanine => naringenin (module M00137, complete in this genome)]
1) L-Phenylalanine <=> trans-Cinnamate. Reaction R00697 (108322393, 108322394, 108324009, 108324188, 108324227, 108326061, 108337955), as in step 1 of module M00039.
2) trans-Cinnamate <=> 4-Coumarate. Reaction R02253 (108325108, 108338193, 108341749), as in step 2 of module M00039.
3) 4-Coumarate <=> p-Coumaroyl-CoA. Reaction R01616 (108320913, 108322006, 108322133, 108322156, 108322188, 108322554, 108333016, 108333968, 108335989, 108340004, 108341430, 108343957, 108344458), as in step 4 of module M00039.
4) p-Coumaroyl-CoA <=> Naringenin chalcone. p-Coumaroyl-CoA + 3 Malonyl-CoA <=> Naringenin chalcone + 4 CoA + 3 CO2 (R01613, EC 2.3.1.74). Catalysed by chalcone synthase: 108319876, 108320820, 108320822, 108320823, 108322624, 108330437, 108331740, 108336026, 128196807, 128196808, 128196809.
5) Naringenin chalcone <=> Naringenin. Naringenin <=> Naringenin chalcone (R02446, EC 5.5.1.6). Catalysed by chalcone isomerase: 108325855, 108325856, 108326022.

[Pterocarpan biosynthesis, daidzein => medicarpin (module M00942, complete in this genome)]
1) Daidzein <=> Formononetin. Daidzein + S-Adenosyl-L-methionine <=> Formononetin + S-Adenosyl-L-homocysteine (R06564, EC 2.1.1.46, 2.1.1.212). Catalysed by 2,7,4'-trihydroxyisoflavanone 4'-O-methyltransferase / isoflavone 4'-O-methyltransferase: 108341659.
2) Formononetin <=> 2'-Hydroxyformononetin. Formononetin + [Reduced NADPH---hemoprotein reductase] + Oxygen <=> 2'-Hydroxyformononetin + [Oxidized NADPH---hemoprotein reductase] + H2O (R06560, EC 1.14.14.89, 1.14.14.90). Catalysed by isoflavone/4'-methoxyisoflavone 2'-hydroxylase: 108319103, 108321061, 108321087, 108321100, 108321119, 108321122, 108334554, 108335141, 108343787, 108344905, 108345040, 108346675, 108346914, 108347035, 108347128.
3) 2'-Hydroxyformononetin <=> (-)-Vestitone. 2'-Hydroxyformononetin + NADPH + H+ <=> (-)-Vestitone + NADP+ (R06562, EC 1.3.1.45). Catalysed by 2'-hydroxyisoflavone reductase: 108335124, 108335125, 128194303.
4) (-)-Vestitone <=> 7,2'-Dihydroxy-4'-methoxy-isoflavanol. (-)-Vestitone + NADPH + H+ <=> 7,2'-Dihydroxy-4'-methoxy-isoflavanol + NADP+ (R07737, EC 1.1.1.348). Catalysed by vestitone reductase: 108327832, 108328041.
5) 7,2'-Dihydroxy-4'-methoxy-isoflavanol <=> Medicarpin. 7,2'-Dihydroxy-4'-methoxy-isoflavanol <=> Medicarpin + H2O (R07738, EC 4.2.1.139). Catalysed by pterocarpan synthase: 108328428, 108328436.

[Abscisic acid biosynthesis, plants, 9'-cis-neoxanthin/9-cis-violaxanthin => abscisic acid (module M00372, complete in this genome)]
1) 9'-cis-Neoxanthin <=> Xanthoxin. 9'-cis-Neoxanthin + Oxygen <=> Xanthoxin + C25-Allenic-apo-aldehyde (R06952, EC 1.13.11.51). Catalysed by 9-cis-epoxycarotenoid dioxygenase: 108325341, 108333042, 108336017.
2) New starting compound: 9-cis-Violaxanthin <=> Xanthoxin. 9-cis-Violaxanthin + Oxygen <=> Xanthoxin + C25-Epoxy-apo-aldehyde (R06953, EC 1.13.11.51). Catalysed by 9-cis-epoxycarotenoid dioxygenase: 108325341, 108333042, 108336017.
3) Xanthoxin <=> Abscisic aldehyde. Xanthoxin + NAD+ <=> Abscisic aldehyde + NADH + H+ (R06954, EC 1.1.1.288). Catalysed by xanthoxin dehydrogenase: 108333217, 108333278.
4) Abscisic aldehyde <=> Abscisate. Abscisic aldehyde + H2O + Oxygen <=> Abscisate + Hydrogen peroxide (R06957, EC 1.2.3.14). Catalysed by abscisic-aldehyde oxidase: 108338111, 108338112.

[Leucine biosynthesis, 2-oxoisovalerate => 2-oxoisocaproate (module M00432, complete in this genome)]
1) 3-Methyl-2-oxobutanoic acid + Acetyl-CoA <=> alpha-Isopropylmalate. alpha-Isopropylmalate + CoA <=> Acetyl-CoA + 3-Methyl-2-oxobutanoic acid + H2O (R01213, EC 2.3.3.13). Catalysed by 2-isopropylmalate synthase: 108326177, 108327483, 108328737.
2) alpha-Isopropylmalate <=> (2R,3S)-3-Isopropylmalate. alpha-Isopropylmalate <=> 2-Isopropylmaleate + H2O (R03968, EC 4.2.1.33). Catalysed by 3-isopropylmalate/(R)-2-methylmalate dehydratase large subunit: 108326667, 108340925; 3-isopropylmalate/(R)-2-methylmalate dehydratase small subunit: 108320688. Then: (2R,3S)-3-Isopropylmalate <=> 2-Isopropylmaleate + H2O (R04001, EC 4.2.1.33). Catalysed by 3-isopropylmalate/(R)-2-methylmalate dehydratase large subunit: 108326667, 108340925; 3-isopropylmalate/(R)-2-methylmalate dehydratase small subunit: 108320688.
3) (2R,3S)-3-Isopropylmalate => 4-Methyl-2-oxopentanoate. (2R,3S)-3-Isopropylmalate + NAD+ <=> (2S)-2-Isopropyl-3-oxosuccinate + NADH + H+ (R04426, EC 1.1.1.85). Catalysed by 3-isopropylmalate dehydrogenase: 108333224. Then: 4-Methyl-2-oxopentanoate + CO2 <=> (2S)-2-Isopropyl-3-oxosuccinate (R01652). Non-enzymatic.

[Isoflavone biosynthesis, liquiritigenin/naringenin => daidzein/genistein (module M00941, complete in this genome)]
1) Liquiritigenin <=> 2,7,4'-Trihydroxyisoflavanone. Liquiritigenin + Oxygen + [Reduced NADPH---hemoprotein reductase] <=> 2,7,4'-Trihydroxyisoflavanone + H2O + [Oxidized NADPH---hemoprotein reductase] (R07777, EC 1.14.14.87). Catalysed by 2-hydroxyisoflavanone synthase: 108332082, 108333348.
2) 2,7,4'-Trihydroxyisoflavanone <=> Daidzein. 2,7,4'-Trihydroxyisoflavanone <=> Daidzein + H2O (R07317, EC 4.2.1.105). Catalysed by 2-hydroxyisoflavanone dehydratase: 108319923, 108324771.
3) New starting compound: Naringenin <=> 2-Hydroxy-2,3-dihydrogenistein. Naringenin + Oxygen + [Reduced NADPH---hemoprotein reductase] <=> 2-Hydroxy-2,3-dihydrogenistein + H2O + [Oxidized NADPH---hemoprotein reductase] (R07778, EC 1.14.14.87). Catalysed by 2-hydroxyisoflavanone synthase: 108332082, 108333348.
4) 2-Hydroxy-2,3-dihydrogenistein <=> Genistein. 2-Hydroxy-2,3-dihydrogenistein <=> Genistein + H2O (R06793, EC 4.2.1.105). Catalysed by 2-hydroxyisoflavanone dehydratase: 108319923, 108324771.

[Lutein biosynthesis, plants, lycopene => lutein (module M01040, complete in this genome)]
1) Lycopene <=> delta-Carotene (R06963, EC 5.5.1.18). Catalysed by lycopene epsilon-cyclase: 108331502.
2) delta-Carotene <=> alpha-Carotene (R06962, EC 5.5.1.19). Catalysed by lycopene beta-cyclase: 108329637.
3) alpha-Carotene <=> Zeinoxanthin. alpha-Carotene + 2 Reduced ferredoxin + H+ + Oxygen <=> Zeinoxanthin + 2 Oxidized ferredoxin + H2O (R07530, EC 1.14.15.24, 1.14.-.-). Catalysed by beta-carotene 3-hydroxylase: 108325028, 108344804; beta-ring hydroxylase: 108326874.
4) Zeinoxanthin <=> Lutein. Zeinoxanthin + [Reduced NADPH---hemoprotein reductase] + Oxygen <=> Lutein + [Oxidized NADPH---hemoprotein reductase] + H2O (R07531, EC 1.14.14.158). Catalysed by carotenoid epsilon hydroxylase: 108326589.

[Xanthophyll cycle (module M01046, complete in this genome)]
1) Violaxanthin <=> Antheraxanthin. Violaxanthin + Ascorbate <=> Antheraxanthin + Dehydroascorbate + H2O (R07178, EC 1.23.5.1). Catalysed by violaxanthin de-epoxidase: 108343747.
2) Antheraxanthin <=> Zeaxanthin. Antheraxanthin + Ascorbate <=> Zeaxanthin + Dehydroascorbate + H2O (R07179, EC 1.23.5.1). Catalysed by violaxanthin de-epoxidase: 108343747.
3) Zeaxanthin <=> Antheraxanthin. Zeaxanthin + 2 Reduced ferredoxin + 2 H+ + Oxygen <=> Antheraxanthin + 2 Oxidized ferredoxin + H2O (R06946, EC 1.14.15.21). Catalysed by zeaxanthin epoxidase: 108323517, 108335973.
4) Antheraxanthin <=> Violaxanthin. Antheraxanthin + 2 Reduced ferredoxin + 2 H+ + Oxygen <=> Violaxanthin + 2 Oxidized ferredoxin + H2O (R06947, EC 1.14.15.21). Catalysed by zeaxanthin epoxidase: 108323517, 108335973.

[Zeaxanthin biosynthesis, lycopene => beta-carotene => zeaxanthin (module M01045, complete in this genome)]
1) Lycopene <=> gamma-Carotene (R05341, EC 5.5.1.19). Catalysed by lycopene beta-cyclase: 108329637.
2) gamma-Carotene <=> beta-Carotene (R03824, EC 5.5.1.19). Catalysed by lycopene beta-cyclase: 108329637.
3) beta-Carotene <=> beta-Cryptoxanthin. beta-Carotene + 2 Reduced ferredoxin + H+ + Oxygen <=> beta-Cryptoxanthin + 2 Oxidized ferredoxin + H2O (R07558, EC 1.14.15.24, 1.14.-.-). Catalysed by beta-carotene 3-hydroxylase: 108325028, 108344804; beta-ring hydroxylase: 108326874.
4) beta-Cryptoxanthin <=> Zeaxanthin. beta-Cryptoxanthin + 2 Reduced ferredoxin + H+ + Oxygen <=> Zeaxanthin + 2 Oxidized ferredoxin + H2O (R07559, EC 1.14.15.24, 1.14.-.-). Catalysed by beta-carotene 3-hydroxylase: 108325028, 108344804; beta-ring hydroxylase: 108326874.

[Ethylene biosynthesis, methionine => ethylene (module M00368, complete in this genome)]
1) L-Methionine <=> S-Adenosyl-L-methionine. Orthophosphate + Diphosphate + S-Adenosyl-L-methionine <=> ATP + L-Methionine + H2O (R00177, EC 2.5.1.6). Catalysed by S-adenosylmethionine synthetase: 108322463, 108325144, 108325825, 108329271, 108329317, 108329947, 108331662, 128195005.
2) S-Adenosyl-L-methionine <=> 1-Aminocyclopropane-1-carboxylate. S-Adenosyl-L-methionine <=> 1-Aminocyclopropane-1-carboxylate + 5'-Methylthioadenosine (R00179, EC 4.4.1.14). Catalysed by 1-aminocyclopropane-1-carboxylate synthase: 108330524, 108335566, 108341300, 108343970, 108346573; 1-aminocyclopropane-1-carboxylate synthase 1/2/6: 108320353, 108328137, 108346272, 108347299.
